# Cardiolipin Biosynthesis CL(18:0/18:4(6Z,9Z,12Z,15Z)/20:4(5Z,8Z,11Z,14Z)/20:3(11Z,14Z,17Z)) (SMP0650826)

Organism: Rattus norvegicus
Category: Metabolite Pathway / Metabolic

## Description
Cardiolipin (CL) is an important component of the inner mitochondrial membrane where it constitutes about 20% of the total lipid composition. It is essential for the optimal function of numerous enzymes that are involved in mitochondrial energy metabolism (Wikipedia). Cardiolipin biosynthesis occurs mainly in the mitochondria, but there also exists an alternative synthesis route for CDP-diacylglycerol that takes place in the endoplasmic reticulum. This second route may supplement this pathway. All membrane-localized enzymes are coloured dark green in the image. First, dihydroxyacetone phosphate (or glycerone phosphate) from glycolysis is used by the cytosolic enzyme glycerol-3-phosphate dehydrogenase [NAD(+)] to synthesize sn-glycerol 3-phosphate. Second, the mitochondrial outer membrane enzyme glycerol-3-phosphate acyltransferase esterifies an acyl-group to the sn-1 position of sn-glycerol 3-phosphate to form 1-acyl-sn-glycerol 3-phosphate (lysophosphatidic acid or LPA). Third, the enzyme 1-acyl-sn-glycerol-3-phosphate acyltransferase converts LPA into phosphatidic acid (PA or 1,2-diacyl-sn-glycerol 3-phosphate) by esterifying an acyl-group to the sn-2 position of the glycerol backbone. PA is then transferred to the inner mitochondrial membrane to continue cardiolipin synthesis. Fourth, magnesium-dependent phosphatidate cytidylyltransferase catalyzes the conversion of PA into CDP-diacylglycerol. Fifth, CDP-diacylglycerol--glycerol-3-phosphate 3-phosphatidyltransferase synthesizes phosphatidylglycerophosphate (PGP). Sixth, phosphatidylglycerophosphatase and protein-tyrosine phosphatase dephosphorylates PGP to form phosphatidylglycerol (PG). Last, cardiolipin synthase catalyzes the synthesis of cardiolipin by transferring a phosphatidyl group from a second CDP-diacylglycerol to PG. It requires a divalent metal cation cofactor.

## References
PMID 15057822, PMID 22673903, PMID 15489334, PMID 15632090